A KEGG organism pathway
Organism: Candidatus Filomicrobium marinum W (Prokaryotes > Bacteria > Alphaproteobacteria > Filomicrobium)
Genes are placed on KEGG's reference pathway by orthology. The organism may not use every step.

Reaction sequence 1
Step 1: Pyruvate => (S)-2-Acetolactate. (S)-2-Acetolactate + CO2 <=> 2 Pyruvate (R00226, EC 2.2.1.6). Catalysed by acetolactate synthase I/II/III large subunit: ilvI (BN1229_v1_3033); acetolactate synthase I/III small subunit: ilvH (BN1229_v1_3030).
Step 2: (S)-2-Acetolactate <=> 3-Hydroxy-3-methyl-2-oxobutanoic acid (R05071, EC 1.1.1.86). Catalysed by ketol-acid reductoisomerase: ilvC (BN1229_v1_2611).
Step 3: 3-Hydroxy-3-methyl-2-oxobutanoic acid => (R)-2,3-Dihydroxy-3-methylbutanoate. (R)-2,3-Dihydroxy-3-methylbutanoate + NADP+ <=> 3-Hydroxy-3-methyl-2-oxobutanoic acid + NADPH + H+ (R04440, EC 1.1.1.86). Catalysed by ketol-acid reductoisomerase: ilvC.
Alternative to steps 2-3: (S)-2-Acetolactate => (R)-2,3-Dihydroxy-3-methylbutanoate. (R)-2,3-Dihydroxy-3-methylbutanoate + NADP+ <=> (S)-2-Acetolactate + NADPH + H+ (R04439, EC 1.1.1.86). Catalysed by ketol-acid reductoisomerase: ilvC.
Step 4: (R)-2,3-Dihydroxy-3-methylbutanoate => 3-Methyl-2-oxobutanoic acid. (R)-2,3-Dihydroxy-3-methylbutanoate <=> 3-Methyl-2-oxobutanoic acid + H2O (R04441, EC 4.2.1.9). Catalysed by dihydroxy-acid dehydratase: ilvD (BN1229_v1_3327).
Step 5: 3-Methyl-2-oxobutanoic acid <=> L-Valine. L-Valine + 2-Oxoglutarate <=> 3-Methyl-2-oxobutanoic acid + L-Glutamate (R01214, EC 2.6.1.42). Catalysed by branched-chain amino acid aminotransferase: ilvE (BN1229_v1_3471).
Step 6: New starting compound: 2-Oxobutanoate => (S)-2-Aceto-2-hydroxybutanoate. Pyruvate + 2-Oxobutanoate <=> (S)-2-Aceto-2-hydroxybutanoate + CO2 (R08648, EC 2.2.1.6). Catalysed by acetolactate synthase I/II/III large subunit: ilvI; acetolactate synthase I/III small subunit: ilvH.
Step 7: (S)-2-Aceto-2-hydroxybutanoate <=> (R)-3-Hydroxy-3-methyl-2-oxopentanoate (R05069, EC 1.1.1.86). Catalysed by ketol-acid reductoisomerase: ilvC.
Step 8: (R)-3-Hydroxy-3-methyl-2-oxopentanoate => (R)-2,3-Dihydroxy-3-methylpentanoate. (R)-2,3-Dihydroxy-3-methylpentanoate + NADP+ <=> (R)-3-Hydroxy-3-methyl-2-oxopentanoate + NADPH + H+ (R05068, EC 1.1.1.86). Catalysed by ketol-acid reductoisomerase: ilvC.
Step 9: (R)-2,3-Dihydroxy-3-methylpentanoate => (S)-3-Methyl-2-oxopentanoic acid. (R)-2,3-Dihydroxy-3-methylpentanoate <=> (S)-3-Methyl-2-oxopentanoic acid + H2O (R05070, EC 4.2.1.9). Catalysed by dihydroxy-acid dehydratase: ilvD.
Step 10: (S)-3-Methyl-2-oxopentanoic acid <=> L-Isoleucine. L-Isoleucine + 2-Oxoglutarate <=> (S)-3-Methyl-2-oxopentanoic acid + L-Glutamate (R02199, EC 2.6.1.42). Catalysed by branched-chain amino acid aminotransferase: ilvE.

Reaction sequence 2
Step 1: L-Aspartate => 4-Phospho-L-aspartate. ATP + L-Aspartate <=> ADP + 4-Phospho-L-aspartate (R00480, EC 2.7.2.4). Catalysed by aspartate kinase: lysC (BN1229_v1_1254).
Step 2: 4-Phospho-L-aspartate => L-Aspartate 4-semialdehyde. L-Aspartate 4-semialdehyde + Orthophosphate + NADP+ <=> 4-Phospho-L-aspartate + NADPH + H+ (R02291, EC 1.2.1.11). Catalysed by aspartate-semialdehyde dehydrogenase: asd (BN1229_v1_0884).
Step 3: L-Aspartate 4-semialdehyde => (2S,4S)-4-Hydroxy-2,3,4,5-tetrahydrodipicolinate. L-Aspartate 4-semialdehyde + Pyruvate <=> (2S,4S)-4-Hydroxy-2,3,4,5-tetrahydrodipicolinate + H2O (R10147, EC 4.3.3.7). Catalysed by 4-hydroxy-tetrahydrodipicolinate synthase: dapA (BN1229_v1_3024).
Step 4: (2S,4S)-4-Hydroxy-2,3,4,5-tetrahydrodipicolinate => 2,3,4,5-Tetrahydrodipicolinate. 2,3,4,5-Tetrahydrodipicolinate + NAD+ + H2O <=> (2S,4S)-4-Hydroxy-2,3,4,5-tetrahydrodipicolinate + NADH + H+ (R04198, EC 1.17.1.8). Catalysed by 4-hydroxy-tetrahydrodipicolinate reductase: dapB (BN1229_v1_0893). Alternatively: 2,3,4,5-Tetrahydrodipicolinate + NADP+ + H2O <=> (2S,4S)-4-Hydroxy-2,3,4,5-tetrahydrodipicolinate + NADPH + H+ (R04199, EC 1.17.1.8). Catalysed by 4-hydroxy-tetrahydrodipicolinate reductase: dapB.
Step 5: 2,3,4,5-Tetrahydrodipicolinate => N-Succinyl-2-L-amino-6-oxoheptanedioate. Succinyl-CoA + 2,3,4,5-Tetrahydrodipicolinate + H2O <=> CoA + N-Succinyl-2-L-amino-6-oxoheptanedioate (R04365, EC 2.3.1.117). Catalysed by 2,3,4,5-tetrahydropyridine-2,6-dicarboxylate N-succinyltransferase: dapD (BN1229_v1_1337).
Step 6: N-Succinyl-2-L-amino-6-oxoheptanedioate => N-Succinyl-LL-2,6-diaminoheptanedioate. N-Succinyl-LL-2,6-diaminoheptanedioate + 2-Oxoglutarate <=> N-Succinyl-2-L-amino-6-oxoheptanedioate + L-Glutamate (R04475, EC 2.6.1.17). Catalysed by acetylornithine/N-succinyldiaminopimelate aminotransferase: argD (BN1229_v1_1324).
Step 7: N-Succinyl-LL-2,6-diaminoheptanedioate => LL-2,6-Diaminoheptanedioate. N-Succinyl-LL-2,6-diaminoheptanedioate + H2O <=> Succinate + LL-2,6-Diaminoheptanedioate (R02734, EC 3.5.1.18). Catalysed by succinyl-diaminopimelate desuccinylase: dapE (BN1229_v1_1335).
Step 8: LL-2,6-Diaminoheptanedioate <=> meso-2,6-Diaminoheptanedioate (R02735, EC 5.1.1.7). Catalysed by diaminopimelate epimerase: dapF (BN1229_v1_0877).
Step 9: meso-2,6-Diaminoheptanedioate => L-Lysine. meso-2,6-Diaminoheptanedioate <=> L-Lysine + CO2 (R00451, EC 4.1.1.20). Catalysed by diaminopimelate decarboxylase: lysA (BN1229_v1_1342).

Reaction sequence 3
Step 1: 5-Phospho-alpha-D-ribose 1-diphosphate => 1-(5-Phospho-D-ribosyl)-ATP. 1-(5-Phospho-D-ribosyl)-ATP + Diphosphate <=> ATP + 5-Phospho-alpha-D-ribose 1-diphosphate (R01071, EC 2.4.2.17). Catalysed by ATP phosphoribosyltransferase: BN1229_v1_0181; ATP phosphoribosyltransferase regulatory subunit: BN1229_v1_0180.
Step 2: 1-(5-Phospho-D-ribosyl)-ATP => Phosphoribosyl-AMP. 1-(5-Phospho-D-ribosyl)-ATP + H2O <=> Phosphoribosyl-AMP + Diphosphate (R04035, EC 3.6.1.31). Catalysed by phosphoribosyl-ATP pyrophosphohydrolase: hisE (BN1229_v1_1050).
Step 3: Phosphoribosyl-AMP => 5-(5-Phospho-D-ribosylaminoformimino)-1-(5-phosphoribosyl)-imidazole-4-carboxamide. Phosphoribosyl-AMP + H2O <=> 5-(5-Phospho-D-ribosylaminoformimino)-1-(5-phosphoribosyl)-imidazole-4-carboxamide (R04037, EC 3.5.4.19). Catalysed by phosphoribosyl-AMP cyclohydrolase: hisI (BN1229_v1_2828).
Step 4: 5-(5-Phospho-D-ribosylaminoformimino)-1-(5-phosphoribosyl)-imidazole-4-carboxamide <=> N-(5'-Phospho-D-1'-ribulosylformimino)-5-amino-1-(5''-phospho-D-ribosyl)-4-imidazolecarboxamide (R04640, EC 5.3.1.16). Catalysed by phosphoribosylformimino-5-aminoimidazole carboxamide ribotide isomerase: BN1229_v1_0582, hisA (BN1229_v1_1506).
Step 5: N-(5'-Phospho-D-1'-ribulosylformimino)-5-amino-1-(5''-phospho-D-ribosyl)-4-imidazolecarboxamide => D-erythro-1-(Imidazol-4-yl)glycerol 3-phosphate. N-(5'-Phospho-D-1'-ribulosylformimino)-5-amino-1-(5''-phospho-D-ribosyl)-4-imidazolecarboxamide + L-Glutamine <=> D-erythro-1-(Imidazol-4-yl)glycerol 3-phosphate + 1-(5'-Phosphoribosyl)-5-amino-4-imidazolecarboxamide + L-Glutamate (R04558, EC 4.3.2.10). Catalysed by imidazole glycerol-phosphate synthase subunit HisF: hisF (BN1229_v1_1510); imidazole glycerol-phosphate synthase subunit HisH: hisH (BN1229_v1_1503).
Step 6: D-erythro-1-(Imidazol-4-yl)glycerol 3-phosphate => 3-(Imidazol-4-yl)-2-oxopropyl phosphate. D-erythro-1-(Imidazol-4-yl)glycerol 3-phosphate <=> 3-(Imidazol-4-yl)-2-oxopropyl phosphate + H2O (R03457, EC 4.2.1.19). Catalysed by imidazoleglycerol-phosphate dehydratase: hisB (BN1229_v1_1501).
Step 7: 3-(Imidazol-4-yl)-2-oxopropyl phosphate => L-Histidinol phosphate. L-Histidinol phosphate + 2-Oxoglutarate <=> 3-(Imidazol-4-yl)-2-oxopropyl phosphate + L-Glutamate (R03243, EC 2.6.1.9). Catalysed by histidinol-phosphate aminotransferase: BN1229_v1_0497, hisC (BN1229_v1_2198).
Step 8: L-Histidinol phosphate => L-Histidinol. L-Histidinol phosphate + H2O <=> L-Histidinol + Orthophosphate (R03013, EC 3.1.3.15). Catalysed by histidinol-phosphatase: BN1229_v1_2320.
Step 9: L-Histidinol => L-Histidinal. L-Histidinol + NAD+ <=> L-Histidinal + NADH + H+ (R03012, EC 1.1.1.23). Catalysed by histidinol dehydrogenase: hisD (BN1229_v1_1977).
Step 10: L-Histidinal => L-Histidine. L-Histidinal + H2O + NAD+ <=> L-Histidine + NADH + H+ (R01163, EC 1.1.1.23). Catalysed by histidinol dehydrogenase: hisD.

Reaction sequence 4
Step 1: Phosphoenolpyruvate + D-Erythrose 4-phosphate => 2-Dehydro-3-deoxy-D-arabino-heptonate 7-phosphate. Phosphoenolpyruvate + D-Erythrose 4-phosphate + H2O <=> 2-Dehydro-3-deoxy-D-arabino-heptonate 7-phosphate + Orthophosphate (R01826, EC 2.5.1.54). Catalysed by 3-deoxy-7-phosphoheptulonate synthase: aroH (BN1229_v1_3056).
Step 2: 2-Dehydro-3-deoxy-D-arabino-heptonate 7-phosphate => 3-Dehydroquinate. 2-Dehydro-3-deoxy-D-arabino-heptonate 7-phosphate <=> 3-Dehydroquinate + Orthophosphate (R03083, EC 4.2.3.4). Catalysed by 3-dehydroquinate synthase: aroB (BN1229_v1_0769).
Step 3: 3-Dehydroquinate => 3-Dehydroshikimate. 3-Dehydroquinate <=> 3-Dehydroshikimate + H2O (R03084, EC 4.2.1.10). Catalysed by 3-dehydroquinate dehydratase II: aroQ (BN1229_v1_0020).
Step 4: 3-Dehydroshikimate => Shikimate. Shikimate + NADP+ <=> 3-Dehydroshikimate + NADPH + H+ (R02413, EC 1.1.1.25). Catalysed by shikimate dehydrogenase: aroE (BN1229_v1_1066).
Step 5: Shikimate => Shikimate 3-phosphate. ATP + Shikimate <=> ADP + Shikimate 3-phosphate (R02412, EC 2.7.1.71). Catalysed by shikimate kinase: aroK (BN1229_v1_0770).
Step 6: Shikimate 3-phosphate => 5-O-(1-Carboxyvinyl)-3-phosphoshikimate. Phosphoenolpyruvate + Shikimate 3-phosphate <=> Orthophosphate + 5-O-(1-Carboxyvinyl)-3-phosphoshikimate (R03460, EC 2.5.1.19). Catalysed by 3-phosphoshikimate 1-carboxyvinyltransferase: aroA (BN1229_v1_1729).
Step 7: 5-O-(1-Carboxyvinyl)-3-phosphoshikimate => Chorismate. 5-O-(1-Carboxyvinyl)-3-phosphoshikimate <=> Chorismate + Orthophosphate (R01714, EC 4.2.3.5). Catalysed by chorismate synthase: aroC (BN1229_v1_2339).

Reaction sequence 5
Step 1: Chorismate => Anthranilate. Chorismate + Ammonia <=> Anthranilate + Pyruvate + H2O (R00985, EC 4.1.3.27). Catalysed by anthranilate synthase component I: trpE (BN1229_v1_2956); anthranilate synthase component II: pabA (BN1229_v1_2958). Alternatively: Chorismate + L-Glutamine <=> Anthranilate + Pyruvate + L-Glutamate (R00986, EC 4.1.3.27). Catalysed by anthranilate synthase component I: trpE; anthranilate synthase component II: pabA.
Step 2: Anthranilate => N-(5-Phospho-D-ribosyl)anthranilate. N-(5-Phospho-D-ribosyl)anthranilate + Diphosphate <=> Anthranilate + 5-Phospho-alpha-D-ribose 1-diphosphate (R01073, EC 2.4.2.18). Catalysed by anthranilate phosphoribosyltransferase: trpD (BN1229_v1_2959).
Step 3: N-(5-Phospho-D-ribosyl)anthranilate <=> 1-(2-Carboxyphenylamino)-1-deoxy-D-ribulose 5-phosphate (R03509, EC 5.3.1.24). Catalysed by phosphoribosylanthranilate isomerase: trpF (BN1229_v1_1736).
Step 4: 1-(2-Carboxyphenylamino)-1-deoxy-D-ribulose 5-phosphate => Indoleglycerol phosphate. 1-(2-Carboxyphenylamino)-1-deoxy-D-ribulose 5-phosphate <=> Indoleglycerol phosphate + CO2 + H2O (R03508, EC 4.1.1.48). Catalysed by indole-3-glycerol phosphate synthase: trpC (BN1229_v1_2960).
Step 5: Indoleglycerol phosphate => L-Tryptophan. L-Serine + Indoleglycerol phosphate <=> L-Tryptophan + D-Glyceraldehyde 3-phosphate + H2O (R02722, EC 4.2.1.20). Catalysed by tryptophan synthase alpha chain: trpA (BN1229_v1_1740); tryptophan synthase beta chain: trpB (BN1229_v1_1737).

Reaction sequence 6
Step 1: L-Glutamate => N-Acetyl-L-glutamate. Acetyl-CoA + L-Glutamate <=> CoA + N-Acetyl-L-glutamate (R00259, EC 2.3.1.1). Catalysed by glutamate N-acetyltransferase / amino-acid N-acetyltransferase: argJ (BN1229_v1_0794).
Step 2: N-Acetyl-L-glutamate => N-Acetyl-L-glutamate 5-phosphate. ATP + N-Acetyl-L-glutamate <=> ADP + N-Acetyl-L-glutamate 5-phosphate (R02649, EC 2.7.2.8). Catalysed by acetylglutamate kinase: argB (BN1229_v1_0952).
Step 3: N-Acetyl-L-glutamate 5-phosphate => N-Acetyl-L-glutamate 5-semialdehyde. N-Acetyl-L-glutamate 5-semialdehyde + Orthophosphate + NADP+ <=> N-Acetyl-L-glutamate 5-phosphate + NADPH + H+ (R03443, EC 1.2.1.38). Catalysed by N-acetyl-gamma-glutamyl-phosphate reductase: argC (BN1229_v1_3203).
Step 4: N-Acetyl-L-glutamate 5-semialdehyde => N-Acetylornithine. N-Acetylornithine + 2-Oxoglutarate <=> N-Acetyl-L-glutamate 5-semialdehyde + L-Glutamate (R02283, EC 2.6.1.11). Catalysed by acetylornithine/N-succinyldiaminopimelate aminotransferase: argD.
Step 5: N-Acetylornithine => L-Ornithine. N-Acetylornithine + H2O <=> Acetate + L-Ornithine (R00669, EC 3.5.1.16). Catalysed by acetylornithine deacetylase: BN1229_v1_1327. Alternatively: N-Acetylornithine + L-Glutamate <=> L-Ornithine + N-Acetyl-L-glutamate (R02282, EC 2.3.1.35). Catalysed by glutamate N-acetyltransferase / amino-acid N-acetyltransferase: argJ.

Reaction sequence 7
Step 1: Glycerone phosphate <=> D-Glyceraldehyde 3-phosphate. D-Glyceraldehyde 3-phosphate <=> Glycerone phosphate (R01015, EC 5.3.1.1). Catalysed by triosephosphate isomerase (TIM): tpiA (BN1229_v1_2954).
Step 2: D-Glyceraldehyde 3-phosphate <=> 3-Phospho-D-glyceroyl phosphate. D-Glyceraldehyde 3-phosphate + Orthophosphate + NAD+ <=> 3-Phospho-D-glyceroyl phosphate + NADH + H+ (R01061, EC 1.2.1.12). Catalysed by glyceraldehyde 3-phosphate dehydrogenase (phosphorylating): epd (BN1229_v1_0217).
Step 3: 3-Phospho-D-glyceroyl phosphate <=> 3-Phospho-D-glycerate. ATP + 3-Phospho-D-glycerate <=> ADP + 3-Phospho-D-glyceroyl phosphate (R01512, EC 2.7.2.3). Catalysed by phosphoglycerate kinase: pgk (BN1229_v1_2946).
Step 4: 3-Phospho-D-glycerate <=> 2-Phospho-D-glycerate. 2-Phospho-D-glycerate <=> 3-Phospho-D-glycerate (R01518, EC 5.4.2.11). Catalysed by 2,3-bisphosphoglycerate-dependent phosphoglycerate mutase: gpmA (BN1229_v1_0891).
Step 5: 2-Phospho-D-glycerate <=> Phosphoenolpyruvate. 2-Phospho-D-glycerate <=> Phosphoenolpyruvate + H2O (R00658, EC 4.2.1.11). Catalysed by enolase 1/2/3: eno (BN1229_v1_2814).
Step 6: Phosphoenolpyruvate => Pyruvate. ATP + Pyruvate <=> ADP + Phosphoenolpyruvate (R00200, EC 2.7.1.40). Catalysed by pyruvate kinase: pyk (BN1229_v1_2325).

Reaction sequence 8
Step 1: L-Aspartate => 4-Phospho-L-aspartate. Reaction R00480 (lysC), as in step 1 of reaction sequence 2.
Step 2: 4-Phospho-L-aspartate => L-Aspartate 4-semialdehyde. Reaction R02291 (asd), as in step 2 of reaction sequence 2.
Step 3: L-Aspartate 4-semialdehyde => L-Homoserine. L-Homoserine + NAD+ <=> L-Aspartate 4-semialdehyde + NADH + H+ (R01773, EC 1.1.1.3). Catalysed by homoserine dehydrogenase: hom (BN1229_v1_0516). Alternatively: L-Homoserine + NADP+ <=> L-Aspartate 4-semialdehyde + NADPH + H+ (R01775, EC 1.1.1.3). Catalysed by homoserine dehydrogenase: hom.
Step 4: L-Homoserine => O-Phospho-L-homoserine. ATP + L-Homoserine <=> ADP + O-Phospho-L-homoserine (R01771, EC 2.7.1.39). Catalysed by homoserine kinase type II: thrB (BN1229_v1_3868).
Step 5: O-Phospho-L-homoserine => L-Threonine. O-Phospho-L-homoserine + H2O <=> L-Threonine + Orthophosphate (R01466, EC 4.2.3.1). Catalysed by threonine synthase: BN1229_v1_3458, thrC (BN1229_v1_3860).

Reaction sequence 9
Step 1: D-Fructose 6-phosphate + D-Glyceraldehyde 3-phosphate <=> D-Erythrose 4-phosphate + D-Xylulose 5-phosphate (R01067, EC 2.2.1.1). Catalysed by transketolase: tktA (BN1229_v1_2947).
Step 2: D-Erythrose 4-phosphate + D-Fructose 6-phosphate <=> Sedoheptulose 7-phosphate + D-Glyceraldehyde 3-phosphate. Sedoheptulose 7-phosphate + D-Glyceraldehyde 3-phosphate <=> D-Erythrose 4-phosphate + D-Fructose 6-phosphate (R08575, EC 2.2.1.2). Catalysed by transaldolase: tal (BN1229_v1_1132).
Step 3: Sedoheptulose 7-phosphate + D-Glyceraldehyde 3-phosphate <=> D-Ribose 5-phosphate + D-Xylulose 5-phosphate (R01641, EC 2.2.1.1). Catalysed by transketolase: tktA.
Step 4: D-Xylulose 5-phosphate <=> D-Ribulose 5-phosphate. D-Ribulose 5-phosphate <=> D-Xylulose 5-phosphate (R01529, EC 5.1.3.1). Catalysed by ribulose-phosphate 3-epimerase: rpe (BN1229_v1_0149).
Step 5: D-Ribulose 5-phosphate <=> D-Ribose 5-phosphate. D-Ribose 5-phosphate <=> D-Ribulose 5-phosphate (R01056, EC 5.3.1.6). Catalysed by ribose 5-phosphate isomerase A: rpiA (BN1229_v1_2608).

Reaction sequence 10
Step 1: 3-Phospho-D-glycerate <=> 3-Phosphonooxypyruvate. 3-Phospho-D-glycerate + NAD+ <=> 3-Phosphonooxypyruvate + NADH + H+ (R01513, EC 1.1.1.95). Catalysed by D-3-phosphoglycerate dehydrogenase / 2-oxoglutarate reductase: serA (BN1229_v1_0249).
Step 2: 3-Phosphonooxypyruvate <=> O-Phospho-L-serine. O-Phospho-L-serine + 2-Oxoglutarate <=> 3-Phosphonooxypyruvate + L-Glutamate (R04173, EC 2.6.1.52). Catalysed by phosphoserine aminotransferase: serC (BN1229_v1_0248).
Step 3: O-Phospho-L-serine => L-Serine. O-Phospho-L-serine + H2O <=> L-Serine + Orthophosphate (R00582, EC 3.1.3.3). Catalysed by phosphoserine phosphatase: serB (BN1229_v1_3035).

Reaction sequence 11
Step 1: Oxaloacetate + Acetyl-CoA => Citrate. Citrate + CoA <=> Acetyl-CoA + H2O + Oxaloacetate (R00351, EC 2.3.3.1). Catalysed by citrate synthase: gltA (BN1229_v1_2967).
Step 2: Citrate => Isocitrate. Citrate <=> cis-Aconitate + H2O (R01325, EC 4.2.1.3). Catalysed by aconitate hydratase A / 2-methylisocitrate dehydratase: acnA (BN1229_v1_1091). Then: Isocitrate <=> cis-Aconitate + H2O (R01900, EC 4.2.1.3). Catalysed by aconitate hydratase A / 2-methylisocitrate dehydratase: acnA. Alternatively: Citrate <=> Isocitrate (R01324, EC 4.2.1.3). Catalysed by aconitate hydratase A / 2-methylisocitrate dehydratase: acnA.
Step 3: Isocitrate => 2-Oxoglutarate. Isocitrate + NADP+ <=> Oxalosuccinate + NADPH + H+ (R01899, EC 1.1.1.42). Catalysed by isocitrate dehydrogenase: icd (BN1229_v1_2684). Then: Oxalosuccinate <=> 2-Oxoglutarate + CO2 (R00268, EC 1.1.1.42). Catalysed by isocitrate dehydrogenase: icd. Alternatively: Isocitrate + NADP+ <=> 2-Oxoglutarate + CO2 + NADPH + H+ (R00267, EC 1.1.1.42). Catalysed by isocitrate dehydrogenase: icd.

Reaction sequence 12
Step 1: L-Glutamate => L-Glutamyl 5-phosphate. ATP + L-Glutamate <=> ADP + L-Glutamyl 5-phosphate (R00239, EC 2.7.2.11). Catalysed by glutamate 5-kinase: proB (BN1229_v1_1383).
Step 2: L-Glutamyl 5-phosphate => L-Glutamate 5-semialdehyde. L-Glutamate 5-semialdehyde + Orthophosphate + NADP+ <=> L-Glutamyl 5-phosphate + NADPH + H+ (R03313, EC 1.2.1.41). Catalysed by glutamate-5-semialdehyde dehydrogenase: proA (BN1229_v1_1382).
Step 3: L-Glutamate 5-semialdehyde => (S)-1-Pyrroline-5-carboxylate. L-Glutamate 5-semialdehyde <=> (S)-1-Pyrroline-5-carboxylate + H2O (R03314). Non-enzymatic.
Step 4: (S)-1-Pyrroline-5-carboxylate => L-Proline. L-Proline + NADP+ <=> (S)-1-Pyrroline-5-carboxylate + NADPH + H+ (R01251, EC 1.5.1.2). Catalysed by pyrroline-5-carboxylate reductase: proC (BN1229_v1_3477).

Reaction sequence 13
Step 1: Carbamoyl phosphate + L-Ornithine => L-Citrulline. Carbamoyl phosphate + L-Ornithine <=> Orthophosphate + L-Citrulline (R01398, EC 2.1.3.3). Catalysed by ornithine carbamoyltransferase: argF (BN1229_v1_1325).
Step 2: L-Citrulline + L-Aspartate => N-(L-Arginino)succinate. ATP + L-Citrulline + L-Aspartate <=> AMP + Diphosphate + N-(L-Arginino)succinate (R01954, EC 6.3.4.5). Catalysed by argininosuccinate synthase: argG (BN1229_v1_0902).
Step 3: N-(L-Arginino)succinate => L-Arginine + Fumarate. N-(L-Arginino)succinate <=> Fumarate + L-Arginine (R01086, EC 4.3.2.1). Catalysed by argininosuccinate lyase: argH (BN1229_v1_1340).

Reaction sequence 14
Step 1: L-Serine => O-Acetyl-L-serine. L-Serine + Acetyl-CoA <=> O-Acetyl-L-serine + CoA (R00586, EC 2.3.1.30). Catalysed by serine O-acetyltransferase: cysE (BN1229_v1_2838).
Step 2: O-Acetyl-L-serine + Hydrogen sulfide => L-Cysteine. O-Acetyl-L-serine + Hydrogen sulfide <=> L-Cysteine + Acetate (R00897, EC 2.5.1.47). Catalysed by cysteine synthase: cysK (BN1229_v1_1203), BN1229_v1_3112.

Reaction sequence 15 (genes listed for only part of it)
Step 1: L-Aspartate => 4-Phospho-L-aspartate. Reaction R00480 (lysC), as in step 1 of reaction sequence 2.
Step 2: 4-Phospho-L-aspartate => L-Aspartate 4-semialdehyde. Reaction R02291 (asd), as in step 2 of reaction sequence 2.
Step 3: L-Aspartate 4-semialdehyde => L-Homoserine. Reaction R01773 (hom), as in step 3 of reaction sequence 8. Alternatively: Reaction R01775 (hom), as in step 3 of reaction sequence 8.
Step 4: L-Homoserine => O-Succinyl-L-homoserine. Succinyl-CoA + L-Homoserine <=> CoA + O-Succinyl-L-homoserine (R01777, EC 2.3.1.46). Catalysed by homoserine O-acetyltransferase/O-succinyltransferase: metX (BN1229_v1_2199).
Step 5: O-Succinyl-L-homoserine => L-Cystathionine. Reaction R03260. No gene is listed for this step.
Step 6: From the product of step 3: L-Homoserine => O-Phospho-L-homoserine. Reaction R01771 (thrB), as in step 4 of reaction sequence 8.
Step 7: O-Phospho-L-homoserine => L-Cystathionine. Reaction R13363. No gene is listed for this step.
Step 8: L-Cystathionine => L-Homocysteine. L-Cystathionine + H2O <=> L-Homocysteine + Ammonia + Pyruvate (R01286, EC 4.4.1.13). Catalysed by cysteine-S-conjugate beta-lyase: metC (BN1229_v1_2409).
Step 9: L-Homocysteine => L-Methionine. Reaction R00946 or R04405. No gene is listed for this step.

Reaction sequence 16 (genes listed for only part of it)
Step 1: Pyruvate => (R)-2-Methylmalate. Reaction R07399. No gene is listed for this step.
Step 2: (R)-2-Methylmalate => 2-Methylmaleate. (R)-2-Methylmalate <=> 2-Methylmaleate + H2O (R03896, EC 4.2.1.35). Catalysed by 3-isopropylmalate/(R)-2-methylmalate dehydratase large subunit: leuC (BN1229_v1_0912), leuC (BN1229_v1_2391); 3-isopropylmalate/(R)-2-methylmalate dehydratase small subunit: leuD (BN1229_v1_0908), leuD (BN1229_v1_2392).
Step 3: 2-Methylmaleate => D-erythro-3-Methylmalate. 2-Methylmaleate + H2O <=> D-erythro-3-Methylmalate (R03898, EC 4.2.1.35). Catalysed by 3-isopropylmalate/(R)-2-methylmalate dehydratase large subunit: leuC; 3-isopropylmalate/(R)-2-methylmalate dehydratase small subunit: leuD.
Step 4: D-erythro-3-Methylmalate => 2-Oxobutanoate. 2-Oxobutanoate + CO2 + NADH + H+ <=> D-erythro-3-Methylmalate + NAD+ (R00994, EC 1.1.1.85). Catalysed by 3-isopropylmalate dehydrogenase: leuB (BN1229_v1_0886).

Further reactions
N-Acetyl-L-citrulline => L-Citrulline. N-Acetyl-L-citrulline + H2O <=> Acetate + L-Citrulline (R09107, EC 3.5.1.16). Catalysed by acetylornithine deacetylase: BN1229_v1_1327.
L-Threonine => 2-Oxobutanoate. L-Threonine <=> 2-Oxobutanoate + Ammonia (R00996, EC 4.3.1.19). Catalysed by threonine dehydratase: BN1229_v1_2592.
L-Methionine => S-Adenosyl-L-methionine. Orthophosphate + Diphosphate + S-Adenosyl-L-methionine <=> ATP + L-Methionine + H2O (R00177, EC 2.5.1.6). Catalysed by S-adenosylmethionine synthetase: metK (BN1229_v1_2228).
D-Fructose 1,6-bisphosphate <=> D-Glyceraldehyde 3-phosphate. D-Fructose 1,6-bisphosphate <=> Glycerone phosphate + D-Glyceraldehyde 3-phosphate (R01068, EC 4.1.2.13). Catalysed by fructose-bisphosphate aldolase, class I: BN1229_v1_0216.
Prephenate => Phenylpyruvate. Prephenate <=> Phenylpyruvate + H2O + CO2 (R01373, EC 4.2.1.51). Catalysed by prephenate dehydratase: BN1229_v1_1937.
Phenylpyruvate => L-Phenylalanine. L-Phenylalanine + 2-Oxoglutarate <=> Phenylpyruvate + L-Glutamate (R00694, EC 2.6.1.1, 2.6.1.9). Catalysed by aspartate aminotransferase: aatA (BN1229_v1_3369); histidinol-phosphate aminotransferase: BN1229_v1_0497, hisC.
Prephenate => 3-(4-Hydroxyphenyl)pyruvate. Prephenate + NAD+ <=> 3-(4-Hydroxyphenyl)pyruvate + CO2 + NADH + H+ (R01728, EC 1.3.1.12). Catalysed by cyclohexadieny/prephenate dehydrogenase: BN1229_v1_2197.
3-(4-Hydroxyphenyl)pyruvate => L-Tyrosine. L-Tyrosine + 2-Oxoglutarate <=> 3-(4-Hydroxyphenyl)pyruvate + L-Glutamate (R00734, EC 2.6.1.1, 2.6.1.9). Catalysed by aspartate aminotransferase: aatA; histidinol-phosphate aminotransferase: BN1229_v1_0497, hisC.
L-Arogenate => L-Tyrosine. L-Arogenate + NAD+ <=> L-Tyrosine + CO2 + NADH + H+ (R00732, EC 1.3.1.43). Catalysed by cyclohexadieny/prephenate dehydrogenase: BN1229_v1_2197.
L-Arogenate => L-Phenylalanine. L-Arogenate <=> L-Phenylalanine + H2O + CO2 (R00691, EC 4.2.1.51). Catalysed by prephenate dehydratase: BN1229_v1_1937.
D-Ribose 5-phosphate => 5-Phospho-alpha-D-ribose 1-diphosphate. ATP + D-Ribose 5-phosphate <=> AMP + 5-Phospho-alpha-D-ribose 1-diphosphate (R01049, EC 2.7.6.1). Catalysed by ribose-phosphate pyrophosphokinase: prsA (BN1229_v1_3484).
3-Methyl-2-oxobutanoic acid => alpha-Isopropylmalate. alpha-Isopropylmalate + CoA <=> Acetyl-CoA + 3-Methyl-2-oxobutanoic acid + H2O (R01213, EC 2.3.3.13). Catalysed by 2-isopropylmalate synthase: leuA (BN1229_v1_2617), BN1229_v1_3046.
alpha-Isopropylmalate => (2R,3S)-3-Isopropylmalate. (2R,3S)-3-Isopropylmalate <=> alpha-Isopropylmalate (R10170, EC 4.2.1.33). Catalysed by 3-isopropylmalate/(R)-2-methylmalate dehydratase large subunit: leuC; 3-isopropylmalate/(R)-2-methylmalate dehydratase small subunit: leuD.
(2R,3S)-3-Isopropylmalate => 4-Methyl-2-oxopentanoate. (2R,3S)-3-Isopropylmalate + NAD+ <=> 4-Methyl-2-oxopentanoate + CO2 + NADH + H+ (R10052, EC 1.1.1.85). Catalysed by 3-isopropylmalate dehydrogenase: leuB.
L-Aspartate <=> Oxaloacetate. L-Aspartate + 2-Oxoglutarate <=> Oxaloacetate + L-Glutamate (R00355, EC 2.6.1.1). Catalysed by aspartate aminotransferase: aatA.
L-Aspartate => L-Asparagine. ATP + L-Aspartate + L-Glutamine + H2O <=> AMP + Diphosphate + L-Asparagine + L-Glutamate (R00578, EC 6.3.5.4). Catalysed by asparagine synthase (glutamine-hydrolysing): BN1229_v1_1758.
L-Glutamate => L-Glutamine. ATP + L-Glutamate + Ammonia <=> ADP + Orthophosphate + L-Glutamine (R00253, EC 6.3.1.2). Catalysed by glutamine synthetase: glnA (BN1229_v1_3074).
L-Glutamine => L-Glutamate. 2 L-Glutamate + NADP+ <=> L-Glutamine + 2-Oxoglutarate + NADPH + H+ (R00114, EC 1.4.1.13). Catalysed by glutamate synthase (NADPH) large chain: gltB (BN1229_v1_2316); glutamate synthase (NADPH) small chain: gltD (BN1229_v1_2315).
Glycine <=> L-Serine. 5,10-Methylenetetrahydrofolate + Glycine + H2O <=> Tetrahydrofolate + L-Serine (R00945, EC 2.1.2.1). Catalysed by glycine hydroxymethyltransferase: glyA (BN1229_v1_3344).
L-Serine => Pyruvate. L-Serine <=> Pyruvate + Ammonia (R00220, EC 4.3.1.17, 4.3.1.19). Catalysed by L-serine dehydratase: sdaA (BN1229_v1_2282); threonine dehydratase: BN1229_v1_2592.
(S)-1-Pyrroline-5-carboxylate => L-Proline. L-Proline + NAD+ <=> (S)-1-Pyrroline-5-carboxylate + NADH + H+ (R01248, EC 1.5.1.2). Catalysed by pyrroline-5-carboxylate reductase: proC.
O-Phospho-L-serine => L-Cysteine. O-Phospho-L-serine + Hydrogen sulfide <=> L-Cysteine + Orthophosphate (R07274, EC 2.5.1.47). Catalysed by cysteine synthase: cysK, BN1229_v1_3112.
L-Histidinol => L-Histidine. L-Histidinol + 2 NAD+ + H2O <=> L-Histidine + 2 NADH + 2 H+ (R01158, EC 1.1.1.23). Catalysed by histidinol dehydrogenase: hisD.
L-Leucine <=> 4-Methyl-2-oxopentanoate. L-Leucine + 2-Oxoglutarate <=> 4-Methyl-2-oxopentanoate + L-Glutamate (R01090, EC 2.6.1.42). Catalysed by branched-chain amino acid aminotransferase: ilvE.

The pathway described above: Biosynthesis of amino acids - Candidatus Filomicrobium marinum W
KEGG pathway fil01230
Class: Pathway map

Modules complete in this genome
Valine/isoleucine biosynthesis, pyruvate => valine / 2-oxobutanoate => isoleucine (M00019)
Serine biosynthesis, glycerate-3P => serine (M00020)
Cysteine biosynthesis, serine => cysteine (M00021)
Shikimate pathway, phosphoenolpyruvate + erythrose-4P => chorismate (M00022)
Tryptophan biosynthesis, chorismate => tryptophan (M00023)
Histidine biosynthesis, PRPP => histidine (M00026)
Ornithine biosynthesis, glutamate => ornithine (M00028)
Citrate cycle, first carbon oxidation, oxaloacetate => 2-oxoglutarate (M00010)
Glycolysis, core module involving three-carbon compounds (M00002)
PRPP biosynthesis, ribose-5P => PRPP (M00005)
Pentose phosphate pathway, non-oxidative phase, fructose-6P => ribose-5P (M00007)
Proline biosynthesis, glutamate => proline (M00015)
Lysine biosynthesis, succinyl-DAP pathway, aspartate => lysine (M00016)
Threonine biosynthesis, aspartate => homoserine => threonine (M00018)
Isoleucine biosynthesis, threonine => 2-oxobutanoate => isoleucine (M00570)
Leucine biosynthesis, 2-oxoisovalerate => 2-oxoisocaproate (M00432)
Arginine biosynthesis, ornithine => arginine (M00844)
